Nucleotide interconversion in Staphylococcus aureus M1095
Subsystem of AGORA2 Staphylococcus aureus M1095, a genome-scale metabolic model of Staphylococcus aureus M1095, version 2.01. It holds 67 reactions and 30 genes.

reaction | equation | compartment | EC | gene rule | PMID
23PDE2: 2,3-Cyclic UMP 3-nucleotidohydrolase | 2,3-cyclic UMP(1-) + H2O => 3-UMP(2-) + H+ | cytosol | 3.1.4.16 | U5Q_RS09025 or U5Q_RS04605 | -
23PDE4: 2,3-Cyclic CMP 3-nucleotidohydrolase | 2,3-Cyclic CMP + H2O => 3-cmp + H+ | cytosol | 3.1.4.16 | U5Q_RS04605 or U5Q_RS09025 | -
23PDE7: 2,3-Cyclic AMP 3-nucleotidohydrolase | 2,3-Cyclic AMP + H2O => 3-AMP(2-) + H+ | cytosol | 3.1.4.16 | U5Q_RS09025 or U5Q_RS04605 | -
23PDE9: 2,3-Cyclic GMP 3-nucleotidohydrolase | 2,3-Cyclic GMP + H2O => 3-GMP + H+ | cytosol | 3.1.4.16 | U5Q_RS04605 or U5Q_RS09025 | -
ADK1: Adenylate Kinase | AMP + ATP <=> 2 ADP | cytosol | 2.7.4.3 | 1158468.3.2198_17.peg | -
ADK2: adenylate kinase (Inorganic triphosphate) | AMP + triphosphate(5-) <=> ADP + Diphosphate | cytosol | 2.7.4.3 | U5Q_RS15680 | -
ADK3: Adentylate Kinase (GTP) | AMP + GTP <=> ADP + GDP | cytosol | 2.7.4.10, 2.7.4.4 | 1158468.3.2198_17.peg | -
ADNCYC: Adenylate Cyclase | ATP => 3,5-cyclic AMP(1-) + Diphosphate | cytosol | 4.6.1.1 | U5Q_RS08925 or U5Q_RS08925 | -
ADPRDP: ADPribose Diphosphatase | ADPribose + H2O => AMP + 2 H+ + alpha-D-Ribose 5-phosphate | cytosol | 3.6.1.13 | U5Q_RS11985 | -
BPNT: 3, 5-Bisphosphate Nucleotidase | H2O + adenosine 3,5-bismonophosphate(4-) => AMP + phosphate | cytosol | 3.1.3.7, 3.1.3.97 | - | -
CYTDK1: ATPcytidine 5-Phosphotransferase | ATP + Cytidine => ADP + CMP + H+ | cytosol | 2.7.1.213, 2.7.1.48 | U5Q_RS12535 | -
CYTDK2: cytidine kinase (GTP) | Cytidine + GTP => CMP + GDP + H+ | cytosol | 2.7.1.213, 2.7.1.48 | U5Q_RS12535 | -
CYTK1: Cytidylate Kinase (CMP) | ATP + CMP <=> ADP + CDP | cytosol | 2.7.4.14, 2.7.4.25 | U5Q_RS11560 | -
ADK5: adenylate kinase (CTP) | AMP + CTP <=> ADP + CDP | cytosol | - | 1158468.3.2198_17.peg | -
NDPK3: Nucleoside-Diphosphate Kinase (ATP:CDP) | ATP + CDP <=> ADP + CTP | cytosol | 2.7.4.6 | U5Q_RS11520 | -
RNTR3: ribonucleoside-triphosphate reductase (CTP) | CTP + Reduced thioredoxin => dCTP + H2O + Oxidized thioredoxin | cytosol | 1.17.4.2 | U5Q_RS17590 | -
ADK8: adenylate kinase (dCTP) | AMP + dCTP <=> ADP + dCDP | cytosol | - | 1158468.3.2198_17.peg | -
CYTK2: Cytidylate Kinase (dCMP) | ATP + dCMP <=> ADP + dCDP | cytosol | 2.7.4.13, 2.7.4.14, 2.7.4.25 | U5Q_RS11560 | -
NDPK7: Nucleoside-Diphosphate Kinase (ATP:dCDP) | ATP + dCDP <=> ADP + dCTP | cytosol | 2.7.4.6 | U5Q_RS11520 | -
RNDR3: Ribonucleoside-Diphosphate Reductase (CDP) | CDP + Reduced thioredoxin => dCDP + H2O + Oxidized thioredoxin | cytosol | 1.17.4.1 | U5Q_RS07695 and U5Q_RS07705 and U5Q_RS07700 | -
DURIK1: Deoxyuridine Kinase (ATP:Deoxyuridine) | ATP + Deoxyuridine => ADP + dUMP + H+ | cytosol | 2.7.1.145, 2.7.1.21 | U5Q_RS15130 | -
TMDS: Thymidylate Synthase | dUMP + 5,10-Methylenetetrahydrofolate => 7,8-Dihydrofolate + dTMP | cytosol | 2.1.1.45 | 1158468.3.1350_20.peg | -
DTMPK: DTMP Kinase | ATP + dTMP => ADP + dTDP | cytosol | 2.7.4.12, 2.7.4.13, 2.7.4.9 | U5Q_RS06400 | -
ADK10: adenylate kinase (dTTP) | AMP + dTTP <=> ADP + dTDP | cytosol | - | 1158468.3.2198_17.peg | -
NDPK4: Nucleoside-Diphosphate Kinase (ATP:dTDP) | ATP + dTDP <=> ADP + dTTP | cytosol | 2.7.4.6 | U5Q_RS11520 | -
DURIPP: Deoxyuridine Phosphorylase | Deoxyuridine + phosphate <=> 2-Deoxy-D-ribose 1-phosphate + uracil | cytosol | 2.4.2.1, 2.4.2.2, 2.4.2.3, 2.4.2.4 | (U5Q_RS15225 or U5Q_RS04560) or U5Q_RS15215 | -
INSH: Inosine hydrolase | H2O + Inosine => Hypoxanthine + D-ribose | cytosol | 3.2.2.8 | U5Q_RS05085 | -
NDPK1: Nucleoside-Diphosphate Kinase (ATP:GDP) | ATP + GDP <=> ADP + GTP | cytosol | 2.7.4.6 | U5Q_RS11520 | -
NDPK2: Nucleoside-Diphosphate Kinase (ATP:UDP) | ATP + UDP <=> ADP + UTP | cytosol | 2.7.4.6 | 1158468.3.1391_16.peg | -
CTPS1: CTP Synthase (NH3) | ATP + Ammonium + UTP => ADP + CTP + 2 H+ + phosphate | cytosol | 6.3.4.2 | U5Q_RS15170 | -
CYTDK4: UTPcytidine 5-phosphotransferase | Cytidine + UTP => CMP + H+ + UDP | cytosol | 2.7.1.48 | U5Q_RS12535 | -
RNTR4: ribonucleoside-triphosphate reductase (UTP) | Reduced thioredoxin + UTP => dUTP + H2O + Oxidized thioredoxin | cytosol | 1.17.4.2 | U5Q_RS17590 | -
ADK11: adenylate kinase (dUTP) | AMP + dUTP <=> ADP + dUDP | cytosol | - | 1158468.3.2198_17.peg | -
NDPK6: Nucleoside-Diphosphate Kinase (ATP:dUDP) | ATP + dUDP <=> ADP + dUTP | cytosol | 2.7.4.6 | U5Q_RS11520 | -
UTPATPT: Uridine triphosphate:AMP phosphotransferase | AMP + UTP <=> ADP + UDP | cytosol | 2.7.4.10 | 1158468.3.2198_17.peg | -
NTD7: 5-Nucleotidase (AMP) | AMP + H2O => Adenosine + phosphate | cytosol | 3.1.3.5 | U5Q_RS18185 | -
PUNP1: Purine-Nucleoside Phosphorylase (Adenosine) | Adenosine + phosphate <=> Adenine + alpha-D-Ribose 1-phosphate | cytosol | 2.4.2.1 | U5Q_RS15225 or U5Q_RS04560 | -
PUNP7: Purine-Nucleoside Phosphorylase (Xanthosine) | phosphate + xanthosine <=> alpha-D-Ribose 1-phosphate + Xanthine | cytosol | 2.4.2.-, 2.4.2.1 | U5Q_RS04560 or U5Q_RS15225 | -
RNDR1: Ribonucleoside-Diphosphate Reductase (ADP) | ADP + Reduced thioredoxin => dADP + H2O + Oxidized thioredoxin | cytosol | 1.17.4.1 | U5Q_RS07695 and U5Q_RS07705 and U5Q_RS07700 | -
ADK7: adenylate kinase (dATP) | AMP + dATP <=> ADP + dADP | cytosol | - | 1158468.3.2198_17.peg | -
GK2: guanylate kinase (GMPdATP) | dATP + GMP <=> dADP + GDP | cytosol | 2.7.4.8 | U5Q_RS10245 | -
NDPK8: Nucleoside-Diphosphate Kinase (ATP:dADP) | ATP + dADP <=> ADP + dATP | cytosol | 2.7.4.6 | U5Q_RS11520 | -
r0345: ATP:AMP Phosphotransferase Ec:2.7.4.11 | ATP + dAMP(2-) <=> ADP + dADP | cytosol | 2.7.4.11 | U5Q_RS15680 | -
RNDR2: Ribonucleoside-Diphosphate Reductase (GDP) | GDP + Reduced thioredoxin => dGDP + H2O + Oxidized thioredoxin | cytosol | 1.17.4.1 | U5Q_RS07705 and U5Q_RS07695 and U5Q_RS07700 | -
ADK9: adenylate kinase (dGTP) | AMP + dGTP <=> ADP + dGDP | cytosol | - | 1158468.3.2198_17.peg | -
DGK1: Deoxyguanylate Kinase (dGMP:ATP) | ATP + dGMP <=> ADP + dGDP | cytosol | 2.7.4.12, 2.7.4.13, 2.7.4.8 | U5Q_RS10245 | -
NDPK5: Nucleoside-Diphosphate Kinase (ATP:dGDP) | ATP + dGDP <=> ADP + dGTP | cytosol | 2.7.4.6 | U5Q_RS11520 | -
RNDR4: Ribonucleoside-Diphosphate Reductase (UDP) | Reduced thioredoxin + UDP => dUDP + H2O + Oxidized thioredoxin | cytosol | 1.17.4.1 | U5Q_RS07705 and U5Q_RS07695 and U5Q_RS07700 | -
RNTR1: ribonucleoside-triphosphate reductase (ATP) | ATP + Reduced thioredoxin => dATP + H2O + Oxidized thioredoxin | cytosol | 1.17.4.2 | U5Q_RS17590 | -
RNTR2: ribonucleoside-triphosphate reductase (GTP) | GTP + Reduced thioredoxin => dGTP + H2O + Oxidized thioredoxin | cytosol | 1.17.4.2 | U5Q_RS17590 | -
TMDK1: Thymidine Kinase (ATP:Thymidine) | ATP + Thymidine => ADP + dTMP + H+ | cytosol | 2.7.1.145, 2.7.1.21 | U5Q_RS15130 | -
URIDK1: uridylate kinase (UMP) | ATP + UMP => ADP + UDP | cytosol | 2.7.4.22 | - | -
ADSS: Adenylosuccinate Synthase | L-aspartate + GTP + IMP => N6-(1,2-Dicarboxyethyl)-AMP + GDP + 2 H+ + phosphate | cytosol | 6.3.4.4 | 1158468.3.2692.peg | -
CYTDK3: ITPcytidine 5-phosphotransferase | Cytidine + ITP(3-) => CMP + H+ + IDP(3-) | cytosol | 2.7.4.14 | U5Q_RS11560 | -
NDPK9: Nucleoside-Diphosphate Kinase (ATP:IDP) | ATP + IDP(3-) <=> ADP + ITP(3-) | cytosol | 2.7.4.6 | U5Q_RS11520 | -
DADNK: Deoxyadenosine Kinase | ATP + 2-deoxyadenosine => ADP + dAMP(2-) + H+ | cytosol | 2.7.1.145, 2.7.1.74, 2.7.1.76 | (U5Q_RS06835 or U5Q_RS06840) and (U5Q_RS06835 or U5Q_RS06840) | -
NTD6: 5-Nucleotidase (dAMP) | dAMP(2-) + H2O => 2-deoxyadenosine + phosphate | cytosol | 3.1.3.5, 3.1.3.89 | U5Q_RS18185 | -
GK1: Guanylate Kinase (GMP:ATP) | ATP + GMP <=> ADP + GDP | cytosol | 2.7.4.8 | U5Q_RS10245 | -
GMPR: GMP Reductase | GMP + 2 H+ + NADPH => IMP + NADP+ + Ammonium | cytosol | 1.7.1.7 | 1158468.3.1262.peg | -
IMPD: IMP Dehydrogenase | H2O + IMP + NAD+ => H+ + NADH + Xanthosine 5-phosphate | cytosol | 1.1.1.205 | 1158468.3.301_21.peg | -
GMPS2: GMP Synthase | ATP + L-glutamine + H2O + Xanthosine 5-phosphate => AMP + L-glutamate + GMP + 2 H+ + Diphosphate | cytosol | 6.3.5.2 | 1158468.3.300_17.peg | -
NTD9: 5-Nucleotidase (GMP) | GMP + H2O => Guanosine + phosphate | cytosol | 3.1.3.5 | U5Q_RS18185 | -
GNNUC: Guanosine ribohydrolase | Guanosine + H2O => Guanine + D-ribose | cytosol | 3.2.2.1 | U5Q_RS05085 | -
NTD10: 5-Nucleotidase (XMP) | H2O + Xanthosine 5-phosphate => phosphate + xanthosine | cytosol | 3.1.3.5 | U5Q_RS18185 | -
XTSNH: Xanthosine hydrolase | H2O + xanthosine => D-ribose + Xanthine | cytosol | 3.2.2.8 | U5Q_RS05085 | -
NTD8: 5-Nucleotidase (dGMP) | dGMP + H2O => Deoxyguanosine + phosphate | cytosol | 3.1.3.5, 3.1.3.89 | U5Q_RS18185 | -
r0456: ATP:Deoxyguanosine 5-Phosphotransferase | ATP + Deoxyguanosine => ADP + dGMP + H+ | cytosol | 2.7.1.113 | (U5Q_RS06840 or U5Q_RS06835) and (U5Q_RS06840 or U5Q_RS06835) | -